AGORA2 Acinetobacter baumannii ABNIH4: Nucleotide salvage pathway
Organism: Acinetobacter baumannii ABNIH4
3 reactions and 2 genes.

1. Guanine Phosphoribosyltransferase (GUAPRT), EC 2.4.2.22, 2.4.2.7, 2.4.2.8
   Guanine + 5-Phospho-alpha-D-ribose 1-diphosphate => GMP + Diphosphate  (cytosol)
   Genes: ABNIH4_RS37425
   Rhea 25427; KEGG R01229; MetaNetX MNXR100409

2. Hypoxanthine Phosphoribosyltransferase (Hypoxanthine) (HXPRT), EC 2.4.2.8
   Hypoxanthine + 5-Phospho-alpha-D-ribose 1-diphosphate => IMP + Diphosphate  (cytosol)
   Genes: ABNIH4_RS37425
   Rhea 17976; KEGG R01132; MetaNetX MNXR100752

3. uracil phosphoribosyltransferase (UPPRT), EC 2.4.2.9
   5-Phospho-alpha-D-ribose 1-diphosphate + uracil => Diphosphate + UMP  (cytosol)
   Genes: unknown gene and ABNIH4_RS25395
   KEGG R00966; MetaNetX MNXR105142